AGORA 1.03 Staphylococcus equorum subsp. equorum Mu2: Aminosugar metabolism
Organism: Staphylococcus equorum subsp. equorum Mu2
15 reactions and 16 genes.

reaction | equation | compartment | EC | gene rule | PMID
ACNML: N-Acetylneuraminate lyase | N-acetylneuraminate => N-acetyl-D-mannosamine + pyruvate | cytosol | 4.1.3.3 | g.24945.CDS.628 or g.24945.CDS.628 | -
AMANK: N-Acetyl-D-Mannosamine Kinase | N-acetyl-D-mannosamine + ATP => N-acetyl-D-mannosamine 6-phosphate(2-) + ADP + H+ | cytosol | 2.7.1.60 | g.24945.CDS.779 | -
AMANAPEr: N-acetylmannosamine 6-phosphate epimerase | N-acetyl-D-mannosamine 6-phosphate(2-) <=> N-acetyl-D-glucosamine 6-phosphate(2-) | cytosol | 5.1.3.9 | g.24945.CDS.49 | -
ACGAMPM: Phosphoacetylglucosamine Mutase | N-acetyl-D-glucosamine 6-phosphate(2-) <=> N-Acetyl-D-glucosamine 1-phosphate | cytosol | 5.4.2.3 | g.24945.CDS.553 | -
UAGDP: UDP-N-Acetylglucosamine Diphosphorylase | N-Acetyl-D-glucosamine 1-phosphate + H+ + UTP => Diphosphate + UDP-N-acetyl-alpha-D-glucosamine(2-) | cytosol | 2.7.7.23 | 1159488.5.peg.2764 | -
UAG2E: UDP-N-acetylglucosamine 2-epimerase | UDP-N-acetyl-alpha-D-glucosamine(2-) <=> UDP-N-acetyl-D-mannosamine | cytosol | 5.1.3.14 | g.24945.CDS.669 | -
UACMAMAT: beta-1,4-N-acetylmannosaminyltransferase | UDP-N-acetyl-D-mannosamine + Undecaprenyl diphospho N-acetyl-glucosamine <=> N-Acetyl-beta-D-mannosaminyl-1,4-N-acetyl-D- glucosaminyldiphosphoundecaprenol + H+ + UDP | cytosol | - | g.24945.CDS.1374 | -
UAG2EMA: UDP-N-acetyl-D-glucosamine 2-epimerase (Hydrolysis) | H2O + UDP-N-acetyl-alpha-D-glucosamine(2-) <=> N-acetyl-D-mannosamine + H+ + UDP | cytosol | 3.2.1.183, 5.1.3.14, 5.1.3.7 | g.24945.CDS.669 | -
UAG4E: UDP-N-Acetylglucosamine 4-Epimerase | UDP-N-acetyl-alpha-D-glucosamine(2-) <=> UDP-N-acetyl-D-galactosamine(2-) | cytosol | 5.1.3.2, 5.1.3.7 | g.24945.CDS.332 or g.24945.CDS.1908 | -
UAGCVT_r: UDP-N-acetylglucosamine 1-carboxyvinyltransferase (EC 2.5.1.7) | Phosphoenolpyruvate + UDP-N-acetyl-alpha-D-glucosamine(2-) <=> phosphate + UDP-N-acetyl-3-O-(1-carboxyvinyl)-D-glucosamine | cytosol | 2.5.1.7 | g.24945.CDS.704 or g.24945.CDS.763 | -
AGDC: N-Acetylglucosamine-6-Phosphate Deacetylase | N-acetyl-D-glucosamine 6-phosphate(2-) + H2O => acetate + D-Glucosamine 6-phosphate | cytosol | 3.5.1.25 | g.24945.CDS.1760 | -
G6PDA: Glucosamine-6-Phosphate Deaminase | D-Glucosamine 6-phosphate + H2O => D-Fructose 6-phosphate + Ammonium | cytosol | 3.5.99.6 | g.24945.CDS.192 | -
GF6PTA: Glutamine-Fructose-6-Phosphate Transaminase | D-Fructose 6-phosphate + L-glutamine => D-Glucosamine 6-phosphate + L-glutamate(1-) | cytosol | 2.6.1.16 | 1159488.5.peg.258 | -
AHEXASE3: Hexosaminidase | N,N-diacetylchitobiose + H2O <=> 2 N-acetyl-D-glucosamine | cytosol | 3.2.1.52 | g.24945.CDS.574 | -
CDPGHL: CDPglucose 4,6-hydro-lyase | CDPglucose => CDP-4-dehydro-6-deoxy-D-glucose + H2O | cytosol | - | g.24945.CDS.372 | -